Reactions with no subsystem in an organism or community that the file does not name (part 153 of 174)
Subsystem of irreversible_cochliobolus_maize_leaf_community (niazchebuet/mazie_CH), a genome-scale metabolic model of an organism or community that the file does not name. It holds 3767 reactions and 3447 genes.

3251. (rev) (MR00687[q]_REV)
   3-Oxotetradecanoyl-[Acp] + CO2 + CoA -> Dodecanoyl-[Acyl-Carrier Protein] + Malonyl-CoA  (q)
   Genes: GRMZM2G003190 or GRMZM2G012863 or GRMZM2G003190 or GRMZM2G168956 or GRMZM2G003190 or fae2 or GRMZM2G003190 or GRMZM2G111677 or GRMZM2G003190 or GRMZM5G854500 or GRMZM2G003190 or GRMZM2G151476 or GRMZM2G003190 or GRMZM2G152105 or GRMZM2G003190 or GRMZM2G104626 or GRMZM2G003190 or AC233893.1_FGP003 or GRMZM2G003190 or GRMZM2G036411 or GRMZM2G003190 or GRMZM2G060481 or GRMZM2G003190 or GRMZM2G393897 or GRMZM2G003190 or GRMZM2G108894 or GRMZM2G003190 or GRMZM2G072205 or GRMZM2G003190 or GRMZM2G135498 or GRMZM2G003190 or GRMZM2G168304 or GRMZM2G003190 or GRMZM2G160417 or GRMZM2G003190 or GRMZM2G156620 or GRMZM2G003190 or GRMZM2G477683 or GRMZM2G003190 or GRMZM2G007757 or GRMZM2G003190 or GRMZM2G569948 or GRMZM2G003190 or GRMZM5G894016 or GRMZM2G003190 or GRMZM2G003501 or GRMZM2G003190 or GRMZM2G062718 or GRMZM2G003190 or GRMZM2G409312 or GRMZM2G003190 or GRMZM2G022563 or GRMZM2G003190 or GRMZM2G124335 or GRMZM2G003190 or GRMZM2G445602 or GRMZM2G003190 or GRMZM2G164974 or GRMZM2G003190 or GRMZM2G149636 or GRMZM2G003190 or GRMZM2G003138 or GRMZM2G003190 or GRMZM2G063024 or GRMZM2G003190 or GRMZM2G380650 or GRMZM2G003190 or GRMZM2G167438 or GRMZM2G012863 or GRMZM2G168956 or GRMZM2G012863 or fae2 or GRMZM2G012863 or GRMZM2G111677 or GRMZM2G012863 or GRMZM5G854500 or GRMZM2G012863 or GRMZM2G151476 or GRMZM2G012863 or GRMZM2G152105 or GRMZM2G012863 or GRMZM2G104626 or GRMZM2G012863 or AC233893.1_FGP003 or GRMZM2G012863 or GRMZM2G036411 or GRMZM2G012863 or GRMZM2G060481 or GRMZM2G012863 or GRMZM2G393897 or GRMZM2G012863 or GRMZM2G108894 or GRMZM2G012863 or GRMZM2G072205 or GRMZM2G012863 or GRMZM2G135498 or GRMZM2G012863 or GRMZM2G168304 or GRMZM2G012863 or GRMZM2G160417 or GRMZM2G012863 or GRMZM2G156620 or GRMZM2G012863 or GRMZM2G477683 or GRMZM2G012863 or GRMZM2G007757 or GRMZM2G012863 or GRMZM2G569948 or GRMZM2G012863 or GRMZM5G894016 or GRMZM2G012863 or GRMZM2G003501 or GRMZM2G012863 or GRMZM2G062718 or GRMZM2G012863 or GRMZM2G409312 or GRMZM2G012863 or GRMZM2G022563 or GRMZM2G012863 or GRMZM2G124335 or GRMZM2G012863 or GRMZM2G445602 or GRMZM2G012863 or GRMZM2G164974 or GRMZM2G012863 or GRMZM2G149636 or GRMZM2G012863 or GRMZM2G003138 or GRMZM2G012863 or GRMZM2G063024 or GRMZM2G012863 or GRMZM2G380650 or GRMZM2G012863 or GRMZM2G167438 or GRMZM2G168956 or fae2 or GRMZM2G168956 or GRMZM2G111677 or GRMZM2G168956 or GRMZM5G854500 or GRMZM2G168956 or GRMZM2G151476 or GRMZM2G168956 or GRMZM2G152105 or GRMZM2G168956 or GRMZM2G104626 or GRMZM2G168956 or AC233893.1_FGP003 or GRMZM2G168956 or GRMZM2G036411 or GRMZM2G168956 or GRMZM2G060481 or GRMZM2G168956 or GRMZM2G393897 or GRMZM2G168956 or GRMZM2G108894 or GRMZM2G168956 or GRMZM2G072205 or GRMZM2G168956 or GRMZM2G135498 or GRMZM2G168956 or GRMZM2G168304 or GRMZM2G168956 or GRMZM2G160417 or GRMZM2G168956 or GRMZM2G156620 or GRMZM2G168956 or GRMZM2G477683 or GRMZM2G168956 or GRMZM2G007757 or GRMZM2G168956 or GRMZM2G569948 or GRMZM2G168956 or GRMZM5G894016 or GRMZM2G168956 or GRMZM2G003501 or GRMZM2G168956 or GRMZM2G062718 or GRMZM2G168956 or GRMZM2G409312 or GRMZM2G168956 or GRMZM2G022563 or GRMZM2G168956 or GRMZM2G124335 or GRMZM2G168956 or GRMZM2G445602 or GRMZM2G168956 or GRMZM2G164974 or GRMZM2G168956 or GRMZM2G149636 or GRMZM2G168956 or GRMZM2G003138 or GRMZM2G168956 or GRMZM2G063024 or GRMZM2G168956 or GRMZM2G380650 or GRMZM2G168956 or GRMZM2G167438 or fae2 or GRMZM2G111677 or fae2 or GRMZM5G854500 or fae2 or GRMZM2G151476 or fae2 or GRMZM2G152105 or fae2 or GRMZM2G104626 or fae2 or AC233893.1_FGP003 or fae2 or GRMZM2G036411 or fae2 or GRMZM2G060481 or fae2 or GRMZM2G393897 or fae2 or GRMZM2G108894 or fae2 or GRMZM2G072205 or fae2 or GRMZM2G135498 or fae2 or GRMZM2G168304 or fae2 or GRMZM2G160417 or fae2 or GRMZM2G156620 or fae2 or GRMZM2G477683 or fae2 or GRMZM2G007757 or fae2 or GRMZM2G569948 or fae2 or GRMZM5G894016 or fae2 or GRMZM2G003501 or fae2 or GRMZM2G062718 or fae2 or GRMZM2G409312 or fae2 or GRMZM2G022563 or fae2 or GRMZM2G124335 or fae2 or GRMZM2G445602 or fae2 or GRMZM2G164974 or fae2 or GRMZM2G149636 or fae2 or GRMZM2G003138 or fae2 or GRMZM2G063024 or fae2 or GRMZM2G380650 or fae2 or GRMZM2G167438 or GRMZM2G111677 or GRMZM5G854500 or GRMZM2G111677 or GRMZM2G151476 or GRMZM2G111677 or GRMZM2G152105 or GRMZM2G111677 or GRMZM2G104626 or GRMZM2G111677 or AC233893.1_FGP003 or GRMZM2G111677 or GRMZM2G036411 or GRMZM2G111677 or GRMZM2G060481 or GRMZM2G111677 or GRMZM2G393897 or GRMZM2G111677 or GRMZM2G108894 or GRMZM2G111677 or GRMZM2G072205 or GRMZM2G111677 or GRMZM2G135498 or GRMZM2G111677 or GRMZM2G168304 or GRMZM2G111677 or GRMZM2G160417 or GRMZM2G111677 or GRMZM2G156620 or GRMZM2G111677 or GRMZM2G477683 or GRMZM2G111677 or GRMZM2G007757 or GRMZM2G111677 or GRMZM2G569948 or GRMZM2G111677 or GRMZM5G894016 or GRMZM2G111677 or GRMZM2G003501 or GRMZM2G111677 or GRMZM2G062718 or GRMZM2G111677 or GRMZM2G409312 or GRMZM2G111677 or GRMZM2G022563 or GRMZM2G111677 or GRMZM2G124335 or GRMZM2G111677 or GRMZM2G445602 or GRMZM2G111677 or GRMZM2G164974 or GRMZM2G111677 or GRMZM2G149636 or GRMZM2G111677 or GRMZM2G003138 or GRMZM2G111677 or GRMZM2G063024 or GRMZM2G111677 or GRMZM2G380650 or GRMZM2G111677 or GRMZM2G167438 or GRMZM5G854500 or GRMZM2G151476 or GRMZM5G854500 or GRMZM2G152105 or GRMZM5G854500 or GRMZM2G104626 or GRMZM5G854500 or AC233893.1_FGP003 or GRMZM5G854500 or GRMZM2G036411 or GRMZM5G854500 or GRMZM2G060481 or GRMZM5G854500 or GRMZM2G393897 or GRMZM5G854500 or GRMZM2G108894 or GRMZM5G854500 or GRMZM2G072205 or GRMZM5G854500 or GRMZM2G135498 or GRMZM5G854500 or GRMZM2G168304 or GRMZM5G854500 or GRMZM2G160417 or GRMZM5G854500 or GRMZM2G156620 or GRMZM5G854500 or GRMZM2G477683 or GRMZM5G854500 or GRMZM2G007757 or GRMZM5G854500 or GRMZM2G569948 or GRMZM5G854500 or GRMZM5G894016 or GRMZM5G854500 or GRMZM2G003501 or GRMZM5G854500 or GRMZM2G062718 or GRMZM5G854500 or GRMZM2G409312 or GRMZM5G854500 or GRMZM2G022563 or GRMZM5G854500 or GRMZM2G124335 or GRMZM5G854500 or GRMZM2G445602 or GRMZM5G854500 or GRMZM2G164974 or GRMZM5G854500 or GRMZM2G149636 or GRMZM5G854500 or GRMZM2G003138 or GRMZM5G854500 or GRMZM2G063024 or GRMZM5G854500 or GRMZM2G380650 or GRMZM5G854500 or GRMZM2G167438 or GRMZM2G151476 or GRMZM2G152105 or GRMZM2G151476 or GRMZM2G104626 or GRMZM2G151476 or AC233893.1_FGP003 or GRMZM2G151476 or GRMZM2G036411 or GRMZM2G151476 or GRMZM2G060481 or GRMZM2G151476 or GRMZM2G393897 or GRMZM2G151476 or GRMZM2G108894 or GRMZM2G151476 or GRMZM2G072205 or GRMZM2G151476 or GRMZM2G135498 or GRMZM2G151476 or GRMZM2G168304 or GRMZM2G151476 or GRMZM2G160417 or GRMZM2G151476 or GRMZM2G156620 or GRMZM2G151476 or GRMZM2G477683 or GRMZM2G151476 or GRMZM2G007757 or GRMZM2G151476 or GRMZM2G569948 or GRMZM2G151476 or GRMZM5G894016 or GRMZM2G151476 or GRMZM2G003501 or GRMZM2G151476 or GRMZM2G062718 or GRMZM2G151476 or GRMZM2G409312 or GRMZM2G151476 or GRMZM2G022563 or GRMZM2G151476 or GRMZM2G124335 or GRMZM2G151476 or GRMZM2G445602 or GRMZM2G151476 or GRMZM2G164974 or GRMZM2G151476 or GRMZM2G149636 or GRMZM2G151476 or GRMZM2G003138 or GRMZM2G151476 or GRMZM2G063024 or GRMZM2G151476 or GRMZM2G380650 or GRMZM2G151476 or GRMZM2G167438 or GRMZM2G152105 or GRMZM2G104626 or GRMZM2G152105 or AC233893.1_FGP003 or GRMZM2G152105 or GRMZM2G036411 or GRMZM2G152105 or GRMZM2G060481 or GRMZM2G152105 or GRMZM2G393897 or GRMZM2G152105 or GRMZM2G108894 or GRMZM2G152105 or GRMZM2G072205 or GRMZM2G152105 or GRMZM2G135498 or GRMZM2G152105 or GRMZM2G168304 or GRMZM2G152105 or GRMZM2G160417 or GRMZM2G152105 or GRMZM2G156620 or GRMZM2G152105 or GRMZM2G477683 or GRMZM2G152105 or GRMZM2G007757 or GRMZM2G152105 or GRMZM2G569948 or GRMZM2G152105 or GRMZM5G894016 or GRMZM2G152105 or GRMZM2G003501 or GRMZM2G152105 or GRMZM2G062718 or GRMZM2G152105 or GRMZM2G409312 or GRMZM2G152105 or GRMZM2G022563 or GRMZM2G152105 or GRMZM2G124335 or GRMZM2G152105 or GRMZM2G445602 or GRMZM2G152105 or GRMZM2G164974 or GRMZM2G152105 or GRMZM2G149636 or GRMZM2G152105 or GRMZM2G003138 or GRMZM2G152105 or GRMZM2G063024 or GRMZM2G152105 or GRMZM2G380650 or GRMZM2G152105 or GRMZM2G167438 or GRMZM2G104626 or AC233893.1_FGP003 or GRMZM2G104626 or GRMZM2G036411 or GRMZM2G104626 or GRMZM2G060481 or GRMZM2G104626 or GRMZM2G393897 or GRMZM2G104626 or GRMZM2G108894 or GRMZM2G104626 or GRMZM2G072205 or GRMZM2G104626 or GRMZM2G135498 or GRMZM2G104626 or GRMZM2G168304 or GRMZM2G104626 or GRMZM2G160417 or GRMZM2G104626 or GRMZM2G156620 or GRMZM2G104626 or GRMZM2G477683 or GRMZM2G104626 or GRMZM2G007757 or GRMZM2G104626 or GRMZM2G569948 or GRMZM2G104626 or GRMZM5G894016 or GRMZM2G104626 or GRMZM2G003501 or GRMZM2G104626 or GRMZM2G062718 or GRMZM2G104626 or GRMZM2G409312 or GRMZM2G104626 or GRMZM2G022563 or GRMZM2G104626 or GRMZM2G124335 or GRMZM2G104626 or GRMZM2G445602 or GRMZM2G104626 or GRMZM2G164974 or GRMZM2G104626 or GRMZM2G149636 or GRMZM2G104626 or GRMZM2G003138 or GRMZM2G104626 or GRMZM2G063024 or GRMZM2G104626 or GRMZM2G380650 or GRMZM2G104626 or GRMZM2G167438 or AC233893.1_FGP003 or GRMZM2G036411 or AC233893.1_FGP003 or GRMZM2G060481 or AC233893.1_FGP003 or GRMZM2G393897 or AC233893.1_FGP003 or GRMZM2G108894 or AC233893.1_FGP003 or GRMZM2G072205 or AC233893.1_FGP003 or GRMZM2G135498 or AC233893.1_FGP003 or GRMZM2G168304 or AC233893.1_FGP003 or GRMZM2G160417 or AC233893.1_FGP003 or GRMZM2G156620 or AC233893.1_FGP003 or GRMZM2G477683 or AC233893.1_FGP003 or GRMZM2G007757 or AC233893.1_FGP003 or GRMZM2G569948 or AC233893.1_FGP003 or GRMZM5G894016 or AC233893.1_FGP003 or GRMZM2G003501 or AC233893.1_FGP003 or GRMZM2G062718 or AC233893.1_FGP003 or GRMZM2G409312 or AC233893.1_FGP003 or GRMZM2G022563 or AC233893.1_FGP003 or GRMZM2G124335 or AC233893.1_FGP003 or GRMZM2G445602 or AC233893.1_FGP003 or GRMZM2G164974 or AC233893.1_FGP003 or GRMZM2G149636 or AC233893.1_FGP003 or GRMZM2G003138 or AC233893.1_FGP003 or GRMZM2G063024 or AC233893.1_FGP003 or GRMZM2G380650 or AC233893.1_FGP003 or GRMZM2G167438 or GRMZM2G036411 or GRMZM2G060481 or GRMZM2G036411 or GRMZM2G393897 or GRMZM2G036411 or GRMZM2G108894 or GRMZM2G036411 or GRMZM2G072205 or GRMZM2G036411 or GRMZM2G135498 or GRMZM2G036411 or GRMZM2G168304 or GRMZM2G036411 or GRMZM2G160417 or GRMZM2G036411 or GRMZM2G156620 or GRMZM2G036411 or GRMZM2G477683 or GRMZM2G036411 or GRMZM2G007757 or GRMZM2G036411 or GRMZM2G569948 or GRMZM2G036411 or GRMZM5G894016 or GRMZM2G036411 or GRMZM2G003501 or GRMZM2G036411 or GRMZM2G062718 or GRMZM2G036411 or GRMZM2G409312 or GRMZM2G036411 or GRMZM2G022563 or GRMZM2G036411 or GRMZM2G124335 or GRMZM2G036411 or GRMZM2G445602 or GRMZM2G036411 or GRMZM2G164974 or GRMZM2G036411 or GRMZM2G149636 or GRMZM2G036411 or GRMZM2G003138 or GRMZM2G036411 or GRMZM2G063024 or GRMZM2G036411 or GRMZM2G380650 or GRMZM2G036411 or GRMZM2G167438 or GRMZM2G060481 or GRMZM2G393897 or GRMZM2G060481 or GRMZM2G108894 or GRMZM2G060481 or GRMZM2G072205 or GRMZM2G060481 or GRMZM2G135498 or GRMZM2G060481 or GRMZM2G168304 or GRMZM2G060481 or GRMZM2G160417 or GRMZM2G060481 or GRMZM2G156620 or GRMZM2G060481 or GRMZM2G477683 or GRMZM2G060481 or GRMZM2G007757 or GRMZM2G060481 or GRMZM2G569948 or GRMZM2G060481 or GRMZM5G894016 or GRMZM2G060481 or GRMZM2G003501 or GRMZM2G060481 or GRMZM2G062718 or GRMZM2G060481 or GRMZM2G409312 or GRMZM2G060481 or GRMZM2G022563 or GRMZM2G060481 or GRMZM2G124335 or GRMZM2G060481 or GRMZM2G445602 or GRMZM2G060481 or GRMZM2G164974 or GRMZM2G060481 or GRMZM2G149636 or GRMZM2G060481 or GRMZM2G003138 or GRMZM2G060481 or GRMZM2G063024 or GRMZM2G060481 or GRMZM2G380650 or GRMZM2G060481 or GRMZM2G167438 or GRMZM2G393897 or GRMZM2G108894 or GRMZM2G393897 or GRMZM2G072205 or GRMZM2G393897 or GRMZM2G135498 or GRMZM2G393897 or GRMZM2G168304 or GRMZM2G393897 or GRMZM2G160417 or GRMZM2G393897 or GRMZM2G156620 or GRMZM2G393897 or GRMZM2G477683 or GRMZM2G393897 or GRMZM2G007757 or GRMZM2G393897 or GRMZM2G569948 or GRMZM2G393897 or GRMZM5G894016 or GRMZM2G393897 or GRMZM2G003501 or GRMZM2G393897 or GRMZM2G062718 or GRMZM2G393897 or GRMZM2G409312 or GRMZM2G393897 or GRMZM2G022563 or GRMZM2G393897 or GRMZM2G124335 or GRMZM2G393897 or GRMZM2G445602 or GRMZM2G393897 or GRMZM2G164974 or GRMZM2G393897 or GRMZM2G149636 or GRMZM2G393897 or GRMZM2G003138 or GRMZM2G393897 or GRMZM2G063024 or GRMZM2G393897 or GRMZM2G380650 or GRMZM2G393897 or GRMZM2G167438 or GRMZM2G108894 or GRMZM2G072205 or GRMZM2G108894 or GRMZM2G135498 or GRMZM2G108894 or GRMZM2G168304 or GRMZM2G108894 or GRMZM2G160417 or GRMZM2G108894 or GRMZM2G156620 or GRMZM2G108894 or GRMZM2G477683 or GRMZM2G108894 or GRMZM2G007757 or GRMZM2G108894 or GRMZM2G569948 or GRMZM2G108894 or GRMZM5G894016 or GRMZM2G108894 or GRMZM2G003501 or GRMZM2G108894 or GRMZM2G062718 or GRMZM2G108894 or GRMZM2G409312 or GRMZM2G108894 or GRMZM2G022563 or GRMZM2G108894 or GRMZM2G124335 or GRMZM2G108894 or GRMZM2G445602 or GRMZM2G108894 or GRMZM2G164974 or GRMZM2G108894 or GRMZM2G149636 or GRMZM2G108894 or GRMZM2G003138 or GRMZM2G108894 or GRMZM2G063024 or GRMZM2G108894 or GRMZM2G380650 or GRMZM2G108894 or GRMZM2G167438 or GRMZM2G072205 or GRMZM2G135498 or GRMZM2G072205 or GRMZM2G168304 or GRMZM2G072205 or GRMZM2G160417 or GRMZM2G072205 or GRMZM2G156620 or GRMZM2G072205 or GRMZM2G477683 or GRMZM2G072205 or GRMZM2G007757 or GRMZM2G072205 or GRMZM2G569948 or GRMZM2G072205 or GRMZM5G894016 or GRMZM2G072205 or GRMZM2G003501 or GRMZM2G072205 or GRMZM2G062718 or GRMZM2G072205 or GRMZM2G409312 or GRMZM2G072205 or GRMZM2G022563 or GRMZM2G072205 or GRMZM2G124335 or GRMZM2G072205 or GRMZM2G445602 or GRMZM2G072205 or GRMZM2G164974 or GRMZM2G072205 or GRMZM2G149636 or GRMZM2G072205 or GRMZM2G003138 or GRMZM2G072205 or GRMZM2G063024 or GRMZM2G072205 or GRMZM2G380650 or GRMZM2G072205 or GRMZM2G167438 or GRMZM2G135498 or GRMZM2G168304 or GRMZM2G135498 or GRMZM2G160417 or GRMZM2G135498 or GRMZM2G156620 or GRMZM2G135498 or GRMZM2G477683 or GRMZM2G135498 or GRMZM2G007757 or GRMZM2G135498 or GRMZM2G569948 or GRMZM2G135498 or GRMZM5G894016 or GRMZM2G135498 or GRMZM2G003501 or GRMZM2G135498 or GRMZM2G062718 or GRMZM2G135498 or GRMZM2G409312 or GRMZM2G135498 or GRMZM2G022563 or GRMZM2G135498 or GRMZM2G124335 or GRMZM2G135498 or GRMZM2G445602 or GRMZM2G135498 or GRMZM2G164974 or GRMZM2G135498 or GRMZM2G149636 or GRMZM2G135498 or GRMZM2G003138 or GRMZM2G135498 or GRMZM2G063024 or GRMZM2G135498 or GRMZM2G380650 or GRMZM2G135498 or GRMZM2G167438 or GRMZM2G168304 or GRMZM2G160417 or GRMZM2G168304 or GRMZM2G156620 or GRMZM2G168304 or GRMZM2G477683 or GRMZM2G168304 or GRMZM2G007757 or GRMZM2G168304 or GRMZM2G569948 or GRMZM2G168304 or GRMZM5G894016 or GRMZM2G168304 or GRMZM2G003501 or GRMZM2G168304 or GRMZM2G062718 or GRMZM2G168304 or GRMZM2G409312 or GRMZM2G168304 or GRMZM2G022563 or GRMZM2G168304 or GRMZM2G124335 or GRMZM2G168304 or GRMZM2G445602 or GRMZM2G168304 or GRMZM2G164974 or GRMZM2G168304 or GRMZM2G149636 or GRMZM2G168304 or GRMZM2G003138 or GRMZM2G168304 or GRMZM2G063024 or GRMZM2G168304 or GRMZM2G380650 or GRMZM2G168304 or GRMZM2G167438 or GRMZM2G160417 or GRMZM2G156620 or GRMZM2G160417 or GRMZM2G477683 or GRMZM2G160417 or GRMZM2G007757 or GRMZM2G160417 or GRMZM2G569948 or GRMZM2G160417 or GRMZM5G894016 or GRMZM2G160417 or GRMZM2G003501 or GRMZM2G160417 or GRMZM2G062718 or GRMZM2G160417 or GRMZM2G409312 or GRMZM2G160417 or GRMZM2G022563 or GRMZM2G160417 or GRMZM2G124335 or GRMZM2G160417 or GRMZM2G445602 or GRMZM2G160417 or GRMZM2G164974 or GRMZM2G160417 or GRMZM2G149636 or GRMZM2G160417 or GRMZM2G003138 or GRMZM2G160417 or GRMZM2G063024 or GRMZM2G160417 or GRMZM2G380650 or GRMZM2G160417 or GRMZM2G167438 or GRMZM2G156620 or GRMZM2G477683 or GRMZM2G156620 or GRMZM2G007757 or GRMZM2G156620 or GRMZM2G569948 or GRMZM2G156620 or GRMZM5G894016 or GRMZM2G156620 or GRMZM2G003501 or GRMZM2G156620 or GRMZM2G062718 or GRMZM2G156620 or GRMZM2G409312 or GRMZM2G156620 or GRMZM2G022563 or GRMZM2G156620 or GRMZM2G124335 or GRMZM2G156620 or GRMZM2G445602 or GRMZM2G156620 or GRMZM2G164974 or GRMZM2G156620 or GRMZM2G149636 or GRMZM2G156620 or GRMZM2G003138 or GRMZM2G156620 or GRMZM2G063024 or GRMZM2G156620 or GRMZM2G380650 or GRMZM2G156620 or GRMZM2G167438 or GRMZM2G477683 or GRMZM2G007757 or GRMZM2G477683 or GRMZM2G569948 or GRMZM2G477683 or GRMZM5G894016 or GRMZM2G477683 or GRMZM2G003501 or GRMZM2G477683 or GRMZM2G062718 or GRMZM2G477683 or GRMZM2G409312 or GRMZM2G477683 or GRMZM2G022563 or GRMZM2G477683 or GRMZM2G124335 or GRMZM2G477683 or GRMZM2G445602 or GRMZM2G477683 or GRMZM2G164974 or GRMZM2G477683 or GRMZM2G149636 or GRMZM2G477683 or GRMZM2G003138 or GRMZM2G477683 or GRMZM2G063024 or GRMZM2G477683 or GRMZM2G380650 or GRMZM2G477683 or GRMZM2G167438 or GRMZM2G007757 or GRMZM2G569948 or GRMZM2G007757 or GRMZM5G894016 or GRMZM2G007757 or GRMZM2G003501 or GRMZM2G007757 or GRMZM2G062718 or GRMZM2G007757 or GRMZM2G409312 or GRMZM2G007757 or GRMZM2G022563 or GRMZM2G007757 or GRMZM2G124335 or GRMZM2G007757 or GRMZM2G445602 or GRMZM2G007757 or GRMZM2G164974 or GRMZM2G007757 or GRMZM2G149636 or GRMZM2G007757 or GRMZM2G003138 or GRMZM2G007757 or GRMZM2G063024 or GRMZM2G007757 or GRMZM2G380650 or GRMZM2G007757 or GRMZM2G167438 or GRMZM2G569948 or GRMZM5G894016 or GRMZM2G569948 or GRMZM2G003501 or GRMZM2G569948 or GRMZM2G062718 or GRMZM2G569948 or GRMZM2G409312 or GRMZM2G569948 or GRMZM2G022563 or GRMZM2G569948 or GRMZM2G124335 or GRMZM2G569948 or GRMZM2G445602 or GRMZM2G569948 or GRMZM2G164974 or GRMZM2G569948 or GRMZM2G149636 or GRMZM2G569948 or GRMZM2G003138 or GRMZM2G569948 or GRMZM2G063024 or GRMZM2G569948 or GRMZM2G380650 or GRMZM2G569948 or GRMZM2G167438 or GRMZM5G894016 or GRMZM2G003501 or GRMZM5G894016 or GRMZM2G062718 or GRMZM5G894016 or GRMZM2G409312 or GRMZM5G894016 or GRMZM2G022563 or GRMZM5G894016 or GRMZM2G124335 or GRMZM5G894016 or GRMZM2G445602 or GRMZM5G894016 or GRMZM2G164974 or GRMZM5G894016 or GRMZM2G149636 or GRMZM5G894016 or GRMZM2G003138 or GRMZM5G894016 or GRMZM2G063024 or GRMZM5G894016 or GRMZM2G380650 or GRMZM5G894016 or GRMZM2G167438 or GRMZM2G003501 or GRMZM2G062718 or GRMZM2G003501 or GRMZM2G409312 or GRMZM2G003501 or GRMZM2G022563 or GRMZM2G003501 or GRMZM2G124335 or GRMZM2G003501 or GRMZM2G445602 or GRMZM2G003501 or GRMZM2G164974 or GRMZM2G003501 or GRMZM2G149636 or GRMZM2G003501 or GRMZM2G003138 or GRMZM2G003501 or GRMZM2G063024 or GRMZM2G003501 or GRMZM2G380650 or GRMZM2G003501 or GRMZM2G167438 or GRMZM2G062718 or GRMZM2G409312 or GRMZM2G062718 or GRMZM2G022563 or GRMZM2G062718 or GRMZM2G124335 or GRMZM2G062718 or GRMZM2G445602 or GRMZM2G062718 or GRMZM2G164974 or GRMZM2G062718 or GRMZM2G149636 or GRMZM2G062718 or GRMZM2G003138 or GRMZM2G062718 or GRMZM2G063024 or GRMZM2G062718 or GRMZM2G380650 or GRMZM2G062718 or GRMZM2G167438 or GRMZM2G409312 or GRMZM2G022563 or GRMZM2G409312 or GRMZM2G124335 or GRMZM2G409312 or GRMZM2G445602 or GRMZM2G409312 or GRMZM2G164974 or GRMZM2G409312 or GRMZM2G149636 or GRMZM2G409312 or GRMZM2G003138 or GRMZM2G409312 or GRMZM2G063024 or GRMZM2G409312 or GRMZM2G380650 or GRMZM2G409312 or GRMZM2G167438 or GRMZM2G022563 or GRMZM2G124335 or GRMZM2G022563 or GRMZM2G445602 or GRMZM2G022563 or GRMZM2G164974 or GRMZM2G022563 or GRMZM2G149636 or GRMZM2G022563 or GRMZM2G003138 or GRMZM2G022563 or GRMZM2G063024 or GRMZM2G022563 or GRMZM2G380650 or GRMZM2G022563 or GRMZM2G167438 or GRMZM2G124335 or GRMZM2G445602 or GRMZM2G124335 or GRMZM2G164974 or GRMZM2G124335 or GRMZM2G149636 or GRMZM2G124335 or GRMZM2G003138 or GRMZM2G124335 or GRMZM2G063024 or GRMZM2G124335 or GRMZM2G380650 or GRMZM2G124335 or GRMZM2G167438 or GRMZM2G445602 or GRMZM2G164974 or GRMZM2G445602 or GRMZM2G149636 or GRMZM2G445602 or GRMZM2G003138 or GRMZM2G445602 or GRMZM2G063024 or GRMZM2G445602 or GRMZM2G380650 or GRMZM2G445602 or GRMZM2G167438 or GRMZM2G164974 or GRMZM2G149636 or GRMZM2G164974 or GRMZM2G003138 or GRMZM2G164974 or GRMZM2G063024 or GRMZM2G164974 or GRMZM2G380650 or GRMZM2G164974 or GRMZM2G167438 or GRMZM2G149636 or GRMZM2G003138 or GRMZM2G149636 or GRMZM2G063024 or GRMZM2G149636 or GRMZM2G380650 or GRMZM2G149636 or GRMZM2G167438 or GRMZM2G003138 or GRMZM2G063024 or GRMZM2G003138 or GRMZM2G380650 or GRMZM2G003138 or GRMZM2G167438 or GRMZM2G063024 or GRMZM2G380650 or GRMZM2G063024 or GRMZM2G167438 or GRMZM2G380650 or GRMZM2G167438

3252. (fwd) (MR00708[c]_FWD)
   Thi-S + ATP -> Adenylated-This-Proteins + Diphosphate  (cytosol)

3253. (rev) (MR00708[c]_REV)
   Adenylated-This-Proteins + Diphosphate -> Thi-S + ATP  (cytosol)

3254. (fwd) (MR00708[d]_FWD)
   Thi-S + ATP -> Adenylated-This-Proteins + Diphosphate  (d)

3255. (rev) (MR00708[d]_REV)
   Adenylated-This-Proteins + Diphosphate -> Thi-S + ATP  (d)

3256. (fwd) (MR00714[c]_FWD)
   3-chlorobenzaldehyde + H2O + NAD -> 3-chlorobenzoate + 2 H+ + NADH  (cytosol)
   Genes: GRMZM2G002315 or GRMZM2G044469 or GRMZM2G002315 or GRMZM2G406830 or GRMZM2G002315 or GRMZM5G872934 or GRMZM2G002315 or GRMZM5G899851 or GRMZM2G002315 or GRMZM2G124175 or GRMZM2G002315 or GRMZM2G019799 or GRMZM2G002315 or GRMZM2G141535 or GRMZM2G002315 or GRMZM2G141473 or GRMZM2G044469 or GRMZM2G406830 or GRMZM2G044469 or GRMZM5G872934 or GRMZM2G044469 or GRMZM5G899851 or GRMZM2G044469 or GRMZM2G124175 or GRMZM2G044469 or GRMZM2G019799 or GRMZM2G044469 or GRMZM2G141535 or GRMZM2G044469 or GRMZM2G141473 or GRMZM2G406830 or GRMZM5G872934 or GRMZM2G406830 or GRMZM5G899851 or GRMZM2G406830 or GRMZM2G124175 or GRMZM2G406830 or GRMZM2G019799 or GRMZM2G406830 or GRMZM2G141535 or GRMZM2G406830 or GRMZM2G141473 or GRMZM5G872934 or GRMZM5G899851 or GRMZM5G872934 or GRMZM2G124175 or GRMZM5G872934 or GRMZM2G019799 or GRMZM5G872934 or GRMZM2G141535 or GRMZM5G872934 or GRMZM2G141473 or GRMZM5G899851 or GRMZM2G124175 or GRMZM5G899851 or GRMZM2G019799 or GRMZM5G899851 or GRMZM2G141535 or GRMZM5G899851 or GRMZM2G141473 or GRMZM2G124175 or GRMZM2G019799 or GRMZM2G124175 or GRMZM2G141535 or GRMZM2G124175 or GRMZM2G141473 or GRMZM2G019799 or GRMZM2G141535 or GRMZM2G019799 or GRMZM2G141473 or GRMZM2G141535 or GRMZM2G141473

3257. (rev) (MR00714[c]_REV)
   3-chlorobenzoate + 2 H+ + NADH -> 3-chlorobenzaldehyde + H2O + NAD  (cytosol)
   Genes: GRMZM2G002315 or GRMZM2G044469 or GRMZM2G002315 or GRMZM2G406830 or GRMZM2G002315 or GRMZM5G872934 or GRMZM2G002315 or GRMZM5G899851 or GRMZM2G002315 or GRMZM2G124175 or GRMZM2G002315 or GRMZM2G019799 or GRMZM2G002315 or GRMZM2G141535 or GRMZM2G002315 or GRMZM2G141473 or GRMZM2G044469 or GRMZM2G406830 or GRMZM2G044469 or GRMZM5G872934 or GRMZM2G044469 or GRMZM5G899851 or GRMZM2G044469 or GRMZM2G124175 or GRMZM2G044469 or GRMZM2G019799 or GRMZM2G044469 or GRMZM2G141535 or GRMZM2G044469 or GRMZM2G141473 or GRMZM2G406830 or GRMZM5G872934 or GRMZM2G406830 or GRMZM5G899851 or GRMZM2G406830 or GRMZM2G124175 or GRMZM2G406830 or GRMZM2G019799 or GRMZM2G406830 or GRMZM2G141535 or GRMZM2G406830 or GRMZM2G141473 or GRMZM5G872934 or GRMZM5G899851 or GRMZM5G872934 or GRMZM2G124175 or GRMZM5G872934 or GRMZM2G019799 or GRMZM5G872934 or GRMZM2G141535 or GRMZM5G872934 or GRMZM2G141473 or GRMZM5G899851 or GRMZM2G124175 or GRMZM5G899851 or GRMZM2G019799 or GRMZM5G899851 or GRMZM2G141535 or GRMZM5G899851 or GRMZM2G141473 or GRMZM2G124175 or GRMZM2G019799 or GRMZM2G124175 or GRMZM2G141535 or GRMZM2G124175 or GRMZM2G141473 or GRMZM2G019799 or GRMZM2G141535 or GRMZM2G019799 or GRMZM2G141473 or GRMZM2G141535 or GRMZM2G141473

3258. (fwd) (MR00714[d]_FWD)
   3-chlorobenzaldehyde + H2O + NAD -> 3-chlorobenzoate + 2 H+ + NADH  (d)
   Genes: GRMZM2G002315 or GRMZM2G044469 or GRMZM2G002315 or GRMZM2G406830 or GRMZM2G002315 or GRMZM5G872934 or GRMZM2G002315 or GRMZM5G899851 or GRMZM2G002315 or GRMZM2G124175 or GRMZM2G002315 or GRMZM2G019799 or GRMZM2G002315 or GRMZM2G141535 or GRMZM2G002315 or GRMZM2G141473 or GRMZM2G044469 or GRMZM2G406830 or GRMZM2G044469 or GRMZM5G872934 or GRMZM2G044469 or GRMZM5G899851 or GRMZM2G044469 or GRMZM2G124175 or GRMZM2G044469 or GRMZM2G019799 or GRMZM2G044469 or GRMZM2G141535 or GRMZM2G044469 or GRMZM2G141473 or GRMZM2G406830 or GRMZM5G872934 or GRMZM2G406830 or GRMZM5G899851 or GRMZM2G406830 or GRMZM2G124175 or GRMZM2G406830 or GRMZM2G019799 or GRMZM2G406830 or GRMZM2G141535 or GRMZM2G406830 or GRMZM2G141473 or GRMZM5G872934 or GRMZM5G899851 or GRMZM5G872934 or GRMZM2G124175 or GRMZM5G872934 or GRMZM2G019799 or GRMZM5G872934 or GRMZM2G141535 or GRMZM5G872934 or GRMZM2G141473 or GRMZM5G899851 or GRMZM2G124175 or GRMZM5G899851 or GRMZM2G019799 or GRMZM5G899851 or GRMZM2G141535 or GRMZM5G899851 or GRMZM2G141473 or GRMZM2G124175 or GRMZM2G019799 or GRMZM2G124175 or GRMZM2G141535 or GRMZM2G124175 or GRMZM2G141473 or GRMZM2G019799 or GRMZM2G141535 or GRMZM2G019799 or GRMZM2G141473 or GRMZM2G141535 or GRMZM2G141473

3259. (rev) (MR00714[d]_REV)
   3-chlorobenzoate + 2 H+ + NADH -> 3-chlorobenzaldehyde + H2O + NAD  (d)
   Genes: GRMZM2G002315 or GRMZM2G044469 or GRMZM2G002315 or GRMZM2G406830 or GRMZM2G002315 or GRMZM5G872934 or GRMZM2G002315 or GRMZM5G899851 or GRMZM2G002315 or GRMZM2G124175 or GRMZM2G002315 or GRMZM2G019799 or GRMZM2G002315 or GRMZM2G141535 or GRMZM2G002315 or GRMZM2G141473 or GRMZM2G044469 or GRMZM2G406830 or GRMZM2G044469 or GRMZM5G872934 or GRMZM2G044469 or GRMZM5G899851 or GRMZM2G044469 or GRMZM2G124175 or GRMZM2G044469 or GRMZM2G019799 or GRMZM2G044469 or GRMZM2G141535 or GRMZM2G044469 or GRMZM2G141473 or GRMZM2G406830 or GRMZM5G872934 or GRMZM2G406830 or GRMZM5G899851 or GRMZM2G406830 or GRMZM2G124175 or GRMZM2G406830 or GRMZM2G019799 or GRMZM2G406830 or GRMZM2G141535 or GRMZM2G406830 or GRMZM2G141473 or GRMZM5G872934 or GRMZM5G899851 or GRMZM5G872934 or GRMZM2G124175 or GRMZM5G872934 or GRMZM2G019799 or GRMZM5G872934 or GRMZM2G141535 or GRMZM5G872934 or GRMZM2G141473 or GRMZM5G899851 or GRMZM2G124175 or GRMZM5G899851 or GRMZM2G019799 or GRMZM5G899851 or GRMZM2G141535 or GRMZM5G899851 or GRMZM2G141473 or GRMZM2G124175 or GRMZM2G019799 or GRMZM2G124175 or GRMZM2G141535 or GRMZM2G124175 or GRMZM2G141473 or GRMZM2G019799 or GRMZM2G141535 or GRMZM2G019799 or GRMZM2G141473 or GRMZM2G141535 or GRMZM2G141473

3260. (fwd) (MR00725[c]_FWD)
   B-Keto-Cis-D5-Dodecenoyl-Acps + H+ + NADPH -> B-Hydroxy-Cis-D5-Dodecenoyl-Acps + NADP  (cytosol)
   Genes: GRMZM2G099696 or GRMZM5G853065 or GRMZM2G099696 or GRMZM2G141256 or GRMZM2G099696 or GRMZM2G043602 or GRMZM2G099696 or GRMZM2G351023 or GRMZM5G853065 or GRMZM2G141256 or GRMZM5G853065 or GRMZM2G043602 or GRMZM5G853065 or GRMZM2G351023 or GRMZM2G141256 or GRMZM2G043602 or GRMZM2G141256 or GRMZM2G351023 or GRMZM2G043602 or GRMZM2G351023

3261. (rev) (MR00725[c]_REV)
   B-Hydroxy-Cis-D5-Dodecenoyl-Acps + NADP -> B-Keto-Cis-D5-Dodecenoyl-Acps + H+ + NADPH  (cytosol)
   Genes: GRMZM2G099696 or GRMZM5G853065 or GRMZM2G099696 or GRMZM2G141256 or GRMZM2G099696 or GRMZM2G043602 or GRMZM2G099696 or GRMZM2G351023 or GRMZM5G853065 or GRMZM2G141256 or GRMZM5G853065 or GRMZM2G043602 or GRMZM5G853065 or GRMZM2G351023 or GRMZM2G141256 or GRMZM2G043602 or GRMZM2G141256 or GRMZM2G351023 or GRMZM2G043602 or GRMZM2G351023

3262. (fwd) (MR00725[d]_FWD)
   B-Keto-Cis-D5-Dodecenoyl-Acps + H+ + NADPH -> B-Hydroxy-Cis-D5-Dodecenoyl-Acps + NADP  (d)
   Genes: GRMZM2G099696 or GRMZM5G853065 or GRMZM2G099696 or GRMZM2G141256 or GRMZM2G099696 or GRMZM2G043602 or GRMZM2G099696 or GRMZM2G351023 or GRMZM5G853065 or GRMZM2G141256 or GRMZM5G853065 or GRMZM2G043602 or GRMZM5G853065 or GRMZM2G351023 or GRMZM2G141256 or GRMZM2G043602 or GRMZM2G141256 or GRMZM2G351023 or GRMZM2G043602 or GRMZM2G351023

3263. (rev) (MR00725[d]_REV)
   B-Hydroxy-Cis-D5-Dodecenoyl-Acps + NADP -> B-Keto-Cis-D5-Dodecenoyl-Acps + H+ + NADPH  (d)
   Genes: GRMZM2G099696 or GRMZM5G853065 or GRMZM2G099696 or GRMZM2G141256 or GRMZM2G099696 or GRMZM2G043602 or GRMZM2G099696 or GRMZM2G351023 or GRMZM5G853065 or GRMZM2G141256 or GRMZM5G853065 or GRMZM2G043602 or GRMZM5G853065 or GRMZM2G351023 or GRMZM2G141256 or GRMZM2G043602 or GRMZM2G141256 or GRMZM2G351023 or GRMZM2G043602 or GRMZM2G351023

3264. (fwd) (MR00728[c]_FWD)
   DNA-With-Uracils -> Uracil + Ap-Site-Created  (cytosol)
   Genes: GRMZM2G040627

3265. (rev) (MR00728[c]_REV)
   Uracil + Ap-Site-Created -> DNA-With-Uracils  (cytosol)
   Genes: GRMZM2G040627

3266. (rev) (MR00973[c]_REV)
   Ap-Site-Created -> Damaged-DNA  (cytosol)
   Genes: GRMZM2G169333 or GRMZM2G139031

3267. (fwd) (MR00973[c]_FWD)
   Damaged-DNA -> Ap-Site-Created  (cytosol)
   Genes: GRMZM2G169333 or GRMZM2G139031

3268. (fwd) (MR00728[d]_FWD)
   DNA-With-Uracils -> Uracil + Ap-Site-Created  (d)
   Genes: GRMZM2G040627

3269. (rev) (MR00728[d]_REV)
   Uracil + Ap-Site-Created -> DNA-With-Uracils  (d)
   Genes: GRMZM2G040627

3270. (rev) (MR00973[d]_REV)
   Ap-Site-Created -> Damaged-DNA  (d)
   Genes: GRMZM2G169333 or GRMZM2G139031

3271. (fwd) (MR00973[d]_FWD)
   Damaged-DNA -> Ap-Site-Created  (d)
   Genes: GRMZM2G169333 or GRMZM2G139031

3272. (fwd) (MR00737[c]_FWD)
   DNA-With-Alkylated-Adenines + H2O -> 3-Methyl-Adenines + DNA-Containing-A-Purinic-Sites  (cytosol)
   Genes: GRMZM2G175269 or GRMZM2G132303 or GRMZM2G175269 or GRMZM2G160738 or GRMZM2G175269 or GRMZM2G171317 or GRMZM2G175269 or GRMZM2G047384 or GRMZM2G175269 or GRMZM2G097573 or GRMZM2G175269 or GRMZM2G005844 or GRMZM2G175269 or GRMZM2G164062 or GRMZM2G132303 or GRMZM2G160738 or GRMZM2G132303 or GRMZM2G171317 or GRMZM2G132303 or GRMZM2G047384 or GRMZM2G132303 or GRMZM2G097573 or GRMZM2G132303 or GRMZM2G005844 or GRMZM2G132303 or GRMZM2G164062 or GRMZM2G160738 or GRMZM2G171317 or GRMZM2G160738 or GRMZM2G047384 or GRMZM2G160738 or GRMZM2G097573 or GRMZM2G160738 or GRMZM2G005844 or GRMZM2G160738 or GRMZM2G164062 or GRMZM2G171317 or GRMZM2G047384 or GRMZM2G171317 or GRMZM2G097573 or GRMZM2G171317 or GRMZM2G005844 or GRMZM2G171317 or GRMZM2G164062 or GRMZM2G047384 or GRMZM2G097573 or GRMZM2G047384 or GRMZM2G005844 or GRMZM2G047384 or GRMZM2G164062 or GRMZM2G097573 or GRMZM2G005844 or GRMZM2G097573 or GRMZM2G164062 or GRMZM2G005844 or GRMZM2G164062

3273. (rev) (MR00737[c]_REV)
   3-Methyl-Adenines + DNA-Containing-A-Purinic-Sites -> DNA-With-Alkylated-Adenines + H2O  (cytosol)
   Genes: GRMZM2G175269 or GRMZM2G132303 or GRMZM2G175269 or GRMZM2G160738 or GRMZM2G175269 or GRMZM2G171317 or GRMZM2G175269 or GRMZM2G047384 or GRMZM2G175269 or GRMZM2G097573 or GRMZM2G175269 or GRMZM2G005844 or GRMZM2G175269 or GRMZM2G164062 or GRMZM2G132303 or GRMZM2G160738 or GRMZM2G132303 or GRMZM2G171317 or GRMZM2G132303 or GRMZM2G047384 or GRMZM2G132303 or GRMZM2G097573 or GRMZM2G132303 or GRMZM2G005844 or GRMZM2G132303 or GRMZM2G164062 or GRMZM2G160738 or GRMZM2G171317 or GRMZM2G160738 or GRMZM2G047384 or GRMZM2G160738 or GRMZM2G097573 or GRMZM2G160738 or GRMZM2G005844 or GRMZM2G160738 or GRMZM2G164062 or GRMZM2G171317 or GRMZM2G047384 or GRMZM2G171317 or GRMZM2G097573 or GRMZM2G171317 or GRMZM2G005844 or GRMZM2G171317 or GRMZM2G164062 or GRMZM2G047384 or GRMZM2G097573 or GRMZM2G047384 or GRMZM2G005844 or GRMZM2G047384 or GRMZM2G164062 or GRMZM2G097573 or GRMZM2G005844 or GRMZM2G097573 or GRMZM2G164062 or GRMZM2G005844 or GRMZM2G164062

3274. (fwd) (MR00737[d]_FWD)
   DNA-With-Alkylated-Adenines + H2O -> 3-Methyl-Adenines + DNA-Containing-A-Purinic-Sites  (d)
   Genes: GRMZM2G175269 or GRMZM2G132303 or GRMZM2G175269 or GRMZM2G160738 or GRMZM2G175269 or GRMZM2G171317 or GRMZM2G175269 or GRMZM2G047384 or GRMZM2G175269 or GRMZM2G097573 or GRMZM2G175269 or GRMZM2G005844 or GRMZM2G175269 or GRMZM2G164062 or GRMZM2G132303 or GRMZM2G160738 or GRMZM2G132303 or GRMZM2G171317 or GRMZM2G132303 or GRMZM2G047384 or GRMZM2G132303 or GRMZM2G097573 or GRMZM2G132303 or GRMZM2G005844 or GRMZM2G132303 or GRMZM2G164062 or GRMZM2G160738 or GRMZM2G171317 or GRMZM2G160738 or GRMZM2G047384 or GRMZM2G160738 or GRMZM2G097573 or GRMZM2G160738 or GRMZM2G005844 or GRMZM2G160738 or GRMZM2G164062 or GRMZM2G171317 or GRMZM2G047384 or GRMZM2G171317 or GRMZM2G097573 or GRMZM2G171317 or GRMZM2G005844 or GRMZM2G171317 or GRMZM2G164062 or GRMZM2G047384 or GRMZM2G097573 or GRMZM2G047384 or GRMZM2G005844 or GRMZM2G047384 or GRMZM2G164062 or GRMZM2G097573 or GRMZM2G005844 or GRMZM2G097573 or GRMZM2G164062 or GRMZM2G005844 or GRMZM2G164062

3275. (rev) (MR00737[d]_REV)
   3-Methyl-Adenines + DNA-Containing-A-Purinic-Sites -> DNA-With-Alkylated-Adenines + H2O  (d)
   Genes: GRMZM2G175269 or GRMZM2G132303 or GRMZM2G175269 or GRMZM2G160738 or GRMZM2G175269 or GRMZM2G171317 or GRMZM2G175269 or GRMZM2G047384 or GRMZM2G175269 or GRMZM2G097573 or GRMZM2G175269 or GRMZM2G005844 or GRMZM2G175269 or GRMZM2G164062 or GRMZM2G132303 or GRMZM2G160738 or GRMZM2G132303 or GRMZM2G171317 or GRMZM2G132303 or GRMZM2G047384 or GRMZM2G132303 or GRMZM2G097573 or GRMZM2G132303 or GRMZM2G005844 or GRMZM2G132303 or GRMZM2G164062 or GRMZM2G160738 or GRMZM2G171317 or GRMZM2G160738 or GRMZM2G047384 or GRMZM2G160738 or GRMZM2G097573 or GRMZM2G160738 or GRMZM2G005844 or GRMZM2G160738 or GRMZM2G164062 or GRMZM2G171317 or GRMZM2G047384 or GRMZM2G171317 or GRMZM2G097573 or GRMZM2G171317 or GRMZM2G005844 or GRMZM2G171317 or GRMZM2G164062 or GRMZM2G047384 or GRMZM2G097573 or GRMZM2G047384 or GRMZM2G005844 or GRMZM2G047384 or GRMZM2G164062 or GRMZM2G097573 or GRMZM2G005844 or GRMZM2G097573 or GRMZM2G164062 or GRMZM2G005844 or GRMZM2G164062

3276. (fwd) (MR00738[c]_FWD)
   Cpd0-1081 + H2O -> Cpd0-882 + N-Acetyl-D-Glucosamine + H+  (cytosol)
   Genes: GRMZM2G117405 or GRMZM5G860235 or GRMZM2G117405 or GRMZM2G034598 or GRMZM2G117405 or GRMZM2G121514 or GRMZM2G117405 or GRMZM2G134251 or GRMZM5G860235 or GRMZM2G034598 or GRMZM5G860235 or GRMZM2G121514 or GRMZM5G860235 or GRMZM2G134251 or GRMZM2G034598 or GRMZM2G121514 or GRMZM2G034598 or GRMZM2G134251 or GRMZM2G121514 or GRMZM2G134251

3277. (rev) (MR00738[c]_REV)
   Cpd0-882 + N-Acetyl-D-Glucosamine + H+ -> Cpd0-1081 + H2O  (cytosol)
   Genes: GRMZM2G117405 or GRMZM5G860235 or GRMZM2G117405 or GRMZM2G034598 or GRMZM2G117405 or GRMZM2G121514 or GRMZM2G117405 or GRMZM2G134251 or GRMZM5G860235 or GRMZM2G034598 or GRMZM5G860235 or GRMZM2G121514 or GRMZM5G860235 or GRMZM2G134251 or GRMZM2G034598 or GRMZM2G121514 or GRMZM2G034598 or GRMZM2G134251 or GRMZM2G121514 or GRMZM2G134251

3278. (fwd) (MR00738[d]_FWD)
   Cpd0-1081 + H2O -> Cpd0-882 + N-Acetyl-D-Glucosamine + H+  (d)
   Genes: GRMZM2G117405 or GRMZM5G860235 or GRMZM2G117405 or GRMZM2G034598 or GRMZM2G117405 or GRMZM2G121514 or GRMZM2G117405 or GRMZM2G134251 or GRMZM5G860235 or GRMZM2G034598 or GRMZM5G860235 or GRMZM2G121514 or GRMZM5G860235 or GRMZM2G134251 or GRMZM2G034598 or GRMZM2G121514 or GRMZM2G034598 or GRMZM2G134251 or GRMZM2G121514 or GRMZM2G134251

3279. (rev) (MR00738[d]_REV)
   Cpd0-882 + N-Acetyl-D-Glucosamine + H+ -> Cpd0-1081 + H2O  (d)
   Genes: GRMZM2G117405 or GRMZM5G860235 or GRMZM2G117405 or GRMZM2G034598 or GRMZM2G117405 or GRMZM2G121514 or GRMZM2G117405 or GRMZM2G134251 or GRMZM5G860235 or GRMZM2G034598 or GRMZM5G860235 or GRMZM2G121514 or GRMZM5G860235 or GRMZM2G134251 or GRMZM2G034598 or GRMZM2G121514 or GRMZM2G034598 or GRMZM2G134251 or GRMZM2G121514 or GRMZM2G134251

3280. (fwd) (MR00747_mod[x]_FWD)
   2-Hydroxyglutarate + Oxygen -> 2-Ketoglutarate + Hydrogen Peroxide  (compartment x)
   Genes: GRMZM2G129246 or GRMZM2G076239 or GRMZM2G129246 or GRMZM5G853854 or GRMZM2G129246 or GRMZM2G148194 or GRMZM2G129246 or GRMZM5G877941 or GRMZM2G076239 or GRMZM5G853854 or GRMZM2G076239 or GRMZM2G148194 or GRMZM2G076239 or GRMZM5G877941 or GRMZM5G853854 or GRMZM2G148194 or GRMZM5G853854 or GRMZM5G877941 or GRMZM2G148194 or GRMZM5G877941

3281. (rev) (MR00747_mod[x]_REV)
   2-Ketoglutarate + Hydrogen Peroxide -> 2-Hydroxyglutarate + Oxygen  (compartment x)
   Genes: GRMZM2G129246 or GRMZM2G076239 or GRMZM2G129246 or GRMZM5G853854 or GRMZM2G129246 or GRMZM2G148194 or GRMZM2G129246 or GRMZM5G877941 or GRMZM2G076239 or GRMZM5G853854 or GRMZM2G076239 or GRMZM2G148194 or GRMZM2G076239 or GRMZM5G877941 or GRMZM5G853854 or GRMZM2G148194 or GRMZM5G853854 or GRMZM5G877941 or GRMZM2G148194 or GRMZM5G877941

3282. (fwd) (MR00759[p]_FWD)
   3-P-Hydroxypyruvate + H2O -> Hydroxypyruvate + Orthophosphate  (compartment p)
   Genes: GRMZM2G043275 or GRMZM2G005233 or GRMZM2G043275 or GRMZM2G017532 or GRMZM2G005233 or GRMZM2G017532

3283. (rev) (MR00759[p]_REV)
   Hydroxypyruvate + Orthophosphate -> 3-P-Hydroxypyruvate + H2O  (compartment p)
   Genes: GRMZM2G043275 or GRMZM2G005233 or GRMZM2G043275 or GRMZM2G017532 or GRMZM2G005233 or GRMZM2G017532

3284. (fwd) (MR00770[c]_FWD)
   Cis-Cis-D13-31-3-Oxo-C50-2-Acps + NADPH -> Cis-Cis-D13-31-3-Hydroxyc50-2-Acps + NADP  (cytosol)
   Genes: GRMZM2G099696 or GRMZM5G853065 or GRMZM2G099696 or GRMZM2G141256 or GRMZM2G099696 or GRMZM2G043602 or GRMZM2G099696 or GRMZM2G351023 or GRMZM5G853065 or GRMZM2G141256 or GRMZM5G853065 or GRMZM2G043602 or GRMZM5G853065 or GRMZM2G351023 or GRMZM2G141256 or GRMZM2G043602 or GRMZM2G141256 or GRMZM2G351023 or GRMZM2G043602 or GRMZM2G351023

3285. (rev) (MR00770[c]_REV)
   Cis-Cis-D13-31-3-Hydroxyc50-2-Acps + NADP -> Cis-Cis-D13-31-3-Oxo-C50-2-Acps + NADPH  (cytosol)
   Genes: GRMZM2G099696 or GRMZM5G853065 or GRMZM2G099696 or GRMZM2G141256 or GRMZM2G099696 or GRMZM2G043602 or GRMZM2G099696 or GRMZM2G351023 or GRMZM5G853065 or GRMZM2G141256 or GRMZM5G853065 or GRMZM2G043602 or GRMZM5G853065 or GRMZM2G351023 or GRMZM2G141256 or GRMZM2G043602 or GRMZM2G141256 or GRMZM2G351023 or GRMZM2G043602 or GRMZM2G351023

3286. (fwd) (MR00770[d]_FWD)
   Cis-Cis-D13-31-3-Oxo-C50-2-Acps + NADPH -> Cis-Cis-D13-31-3-Hydroxyc50-2-Acps + NADP  (d)
   Genes: GRMZM2G099696 or GRMZM5G853065 or GRMZM2G099696 or GRMZM2G141256 or GRMZM2G099696 or GRMZM2G043602 or GRMZM2G099696 or GRMZM2G351023 or GRMZM5G853065 or GRMZM2G141256 or GRMZM5G853065 or GRMZM2G043602 or GRMZM5G853065 or GRMZM2G351023 or GRMZM2G141256 or GRMZM2G043602 or GRMZM2G141256 or GRMZM2G351023 or GRMZM2G043602 or GRMZM2G351023